AA7 (Toepfer-Lab/C7-maize-syncom): Fatty Acid Metabolism
Organism: an organism or community that the file does not name
142 reactions and 13 genes.
The model file names no subsystems; reactions are grouped by the subsystem or pathway that their identifiers have in BiGG, VMH, KEGG or MetaCyc, so a group may be only a fragment of its pathway.

1. 3R 3 Hydroxypentanoyl CoA reductase (3HPTNCOAR)
   3-Hydroxypentoyl-CoA + Nicotinamide adenine dinucleotide phosphate -> 3 Oxopentanoyl CoA + H+ + Nicotinamide adenine dinucleotide phosphate - reduced  (cytosol)
   Genes: WP_079227150.1

2. 3 Oxopentanoyl CoA thiolase (KAT33)
   3 Oxopentanoyl CoA + Coenzyme A -> Acetyl-CoA + Propanoyl-CoA  (cytosol)
   Genes: WP_027919553.1

3. Acyl CoA dehydrogenase  acyl CoA dehydrogenase  oleicyl CoA   C181d9 (ACOAD26f)
   Flavin adenine dinucleotide oxidized + Octadecenoyl-CoA (n-C18:1CoA) <-> Flavin adenine dinucleotide reduced + Trans cis octadeca 2 9 dienoyl CoA  (cytosol)
   Genes: WP_079227039.1

4. 3 hydroxyacyl CoA dehydratase  3 hydroxy  9Z  octadecenyl CoA (ECOAH29)
   S 3 hydroxy 9Z octadecenyl CoA <-> H2O + Trans cis octadeca 2 9 dienoyl CoA  (cytosol)
   Genes: WP_079227150.1 or WP_079228957.1

5. 3 hydroxyacyl CoA dehydratase  3 hydroxy  11Z  octadecenyl CoA (ECOAH25)
   3 hydroxy 11Z octadecenyl CoA <-> H2O + Trans cis octadeca 2 11 dienoyl CoA  (cytosol)
   Genes: WP_079227150.1 or WP_079228957.1

6. Acyl CoA dehydrogenase  vaccenyl CoA (ACOAD22f)
   Flavin adenine dinucleotide oxidized + Vaccenyl coenzyme A <-> Flavin adenine dinucleotide reduced + Trans cis octadeca 2 11 dienoyl CoA  (cytosol)
   Genes: WP_079227039.1

7. 3 hydroxyacyl CoA dehydratase  3 hydroxy  9Z  hexadecenyl CoA (ECOAH26)
   S 3 hydroxy 9Z hexadecenyl CoA <-> H2O + (E)-hexadec-2-enoyl-CoA  (cytosol)
   Genes: WP_079227150.1 or WP_079228957.1

8. Acyl CoA dehydrogenase  cis hexadec 9 enoyl CoA (ACOAD23f)
   Flavin adenine dinucleotide oxidized + Hexadecenoyl-CoA (n-C16:1CoA) <-> Flavin adenine dinucleotide reduced + (E)-hexadec-2-enoyl-CoA  (cytosol)
   Genes: WP_079227039.1

9. 3 hydroxyacyl CoA dehydratase  3 hydroxy  7Z  tetradecenyl CoA (ECOAH27)
   S 3 hydroxy 7Z tetradecenyl CoA <-> H2O + Trans cis tetradeca 2 7 dienoyl CoA  (cytosol)
   Genes: WP_079227150.1 or WP_079228957.1

10. Acyl CoA dehydrogenase  cis tetradec 7 enoyl CoA (ACOAD24f)
   Flavin adenine dinucleotide oxidized + Tetradecenoyl-CoA (n-C14:1CoA) <-> Flavin adenine dinucleotide reduced + Trans cis tetradeca 2 7 dienoyl CoA  (cytosol)
   Genes: WP_079227039.1

11. 3 hydroxyacyl CoA dehydratase  3 hydroxy  5Z  dodedecenyl CoA (ECOAH28)
   S 3 hydroxy 5Z dodedecenyl CoA <-> Trans cis dodedeca 2 5 dienoyl CoA + H2O  (cytosol)
   Genes: WP_079227150.1 or WP_079228957.1

12. Acyl CoA dehydrogenase  cis dodedec 5 enoyl CoA  C121d5 (ACOAD25f)
   Flavin adenine dinucleotide oxidized + Cis dodedec 5 enoyl CoA <-> Flavin adenine dinucleotide reduced + Trans cis dodedeca 2 5 dienoyl CoA  (cytosol)
   Genes: WP_079227039.1

13. 3 hydroxyacyl CoA dehydratase  3 hydroxy  7Z  hexadecenyl CoA (ECOAH30)
   S 3 hydroxy 7Z hexadecenyl CoA <-> H2O + Trans cis hexadeca 2 7 dienoyl CoA  (cytosol)
   Genes: WP_079227150.1 or WP_079228957.1

14. Acyl CoA dehydrogenase  cis hexadec 7 enoyl CoA (ACOAD27f)
   Flavin adenine dinucleotide oxidized + Cis hexadec 7 enoyl CoA <-> Flavin adenine dinucleotide reduced + Trans cis hexadeca 2 7 dienoyl CoA  (cytosol)
   Genes: WP_079227039.1

15. 3 hydroxyacyl CoA dehydratase  3 hydroxy  5Z  tetradecenyl CoA (ECOAH31)
   3-hydroxy-(5Z)-dodecenoyl-CoA <-> H2O + Trans cis tetradeca 2 5 dienoyl CoA  (cytosol)
   Genes: WP_079227150.1 or WP_079228957.1

16. Acyl CoA dehydrogenase  cis tetradec 5 enoyl CoA (ACOAD28f)
   Flavin adenine dinucleotide oxidized + Cis tetradec 5 enoyl CoATetradecenoyl CoA n C141d5CoA <-> Flavin adenine dinucleotide reduced + Trans cis tetradeca 2 5 dienoyl CoA  (cytosol)
   Genes: WP_079227039.1

17. 3 hydroxyacyl CoA dehydratase  3 hydroxy  6Z  octadecenyl CoA (ECOAH32)
   S 3 hydroxy 6Z octadecenyl CoA <-> H2O + Trans cis octadeca 2 6 dienoyl CoA  (cytosol)
   Genes: WP_079227150.1 or WP_079228957.1

18. Acyl CoA dehydrogenase  petroselenyl CoA (ACOAD29f)
   Flavin adenine dinucleotide oxidized + Petroselenic coenzyme A <-> Flavin adenine dinucleotide reduced + Trans cis octadeca 2 6 dienoyl CoA  (cytosol)
   Genes: WP_079227039.1

19. 3 hydroxyacyl CoA dehydratase  3 hydroxy  4Z  hexadecenyl CoA (ECOAH33)
   S 3 hydroxy 4Z hexadecenyl CoA <-> H2O + Trans cis hexadeca 2 4 dienoyl CoA  (cytosol)
   Genes: WP_079227150.1 or WP_079228957.1

20. Acyl CoA dehydrogenase  cis hexadec 4 enoyl CoA (ACOAD30f)
   Flavin adenine dinucleotide oxidized + Cis hexadec 4 enoyl CoA <-> Flavin adenine dinucleotide reduced + Trans cis hexadeca 2 4 dienoyl CoA  (cytosol)
   Genes: WP_079227039.1

21. 3 hydroxyacyl CoA dehydratase  3 hydroxy  9Z 12Z  octadec dienyl CoA (ECOAH34)
   S 3 hydroxy 9Z 12Z octadecedienyl CoA <-> H2O + Trans cis cis octadeca 2 9 12 trienoyl CoA  (cytosol)
   Genes: WP_079227150.1 or WP_079228957.1

22. Acyl CoA dehydrogenase  linoleic coenzyme A (ACOAD31f)
   Flavin adenine dinucleotide oxidized + Linoleic coenzyme A <-> Flavin adenine dinucleotide reduced + Trans cis cis octadeca 2 9 12 trienoyl CoA  (cytosol)
   Genes: WP_079227039.1

23. 3 hydroxyacyl CoA dehydratase  3 hydroxy  7Z 10Z  hexadec dienyl CoA (ECOAH35)
   3-hydroxy-(7Z,10Z)-hexadecadienoyl-CoA <-> H2O + Trans cis cis hexadeca 2 7 10 trienoyl CoA  (cytosol)
   Genes: WP_079227150.1 or WP_079228957.1

24. Acyl CoA dehydrogenase  cis cis hexadec 7 10 dienoyl CoA (ACOAD32f)
   Flavin adenine dinucleotide oxidized + Cis cis hexadec 7 10 dienoyl CoA <-> Flavin adenine dinucleotide reduced + Trans cis cis hexadeca 2 7 10 trienoyl CoA  (cytosol)
   Genes: WP_079227039.1

25. 3 hydroxyacyl CoA dehydratase  3 hydroxy  5Z 8Z  tetradec dienyl CoA (ECOAH36)
   S 3 hydroxy 5Z 8Z tetradecedienyl CoA <-> H2O + Trans cis cis tetradec 2 5 8 trienoyl CoA  (cytosol)
   Genes: WP_079227150.1 or WP_079228957.1

26. Acyl CoA dehydrogenase  cis cis tetradec 5 8 dienoyl CoA (ACOAD33f)
   Flavin adenine dinucleotide oxidized + Cis cis tetradec 5 8 dienoyl CoA <-> Flavin adenine dinucleotide reduced + Trans cis cis tetradec 2 5 8 trienoyl CoA  (cytosol)
   Genes: WP_079227039.1

27. 3 hydroxyacyl CoA dehydratase  3 hydroxy  6Z  dodedecenyl CoA (ECOAH37)
   S 3 hydroxy 6Z dodedecenyl CoA <-> Trans cis dodedec 2 6 dienoyl CoA + H2O  (cytosol)
   Genes: WP_079227150.1 or WP_079228957.1

28. 3 hydroxyacyl CoA dehydratase  3 hydroxy  4Z  decenyl CoA (ECOAH38)
   3 Hydroxy 4Z decenoyl CoA <-> 2 trans 4 cis decadienoyl CoA + H2O  (cytosol)
   Genes: WP_079227150.1 or WP_079228957.1

29. 2 4 dienoyl CoA reductase (24DECOAR)
   2 trans 4 cis decadienoyl CoA + H+ + Nicotinamide adenine dinucleotide phosphate - reduced -> Trans-Dec-2-enoyl-CoA + Nicotinamide adenine dinucleotide phosphate  (cytosol)
   Genes: WP_079227089.1

30. Acyl CoA dehydrogenase  4 cis decenoyl CoA (ACOAD34f)
   Flavin adenine dinucleotide oxidized + 4 cis decenoyl CoA <-> Flavin adenine dinucleotide reduced + 2 trans 4 cis decadienoyl CoA  (cytosol)
   Genes: WP_079227039.1

31. Fatty acid  CoA ligase  tetradecenoate (FACOAL141), EC 6.2.1.3
   ATP + Coenzyme A + Tetradecenoate (n-C14:1) -> AMP + Diphosphate + Tetradecenoyl-CoA (n-C14:1CoA)  (cytosol)
   Genes: WP_079229257.1 or WP_079229258.1
   MetaNetX MNXR99148

32. Fatty acid CoA ligase  octadecenoate transport via vectoral Co A coupling (FACOAL181d11tpp)
   ATP [cytosol] + Coenzyme A [cytosol] + H+ [periplasm] + Vaccenic acid [periplasm] -> AMP [cytosol] + H+ [cytosol] + Diphosphate [cytosol] + Vaccenyl coenzyme A [cytosol]
   Genes: WP_079228961.1 or WP_079229257.1 or WP_079229258.1

33. Palmitoyl Coenzyme A Hydrolase (HMR_0260)
   H2O + Vaccenyl coenzyme A -> Coenzyme A + H+ + Vaccenic acid  (cytosol)
   Genes: WP_027917732.1

34. Fatty acid CoA ligase  petroselenic acid transport via vectoral Co A coupling (FACOAL181d6t2pp)
   ATP [cytosol] + Coenzyme A [cytosol] + H+ [periplasm] + Petroselaidic acid [periplasm] -> AMP [cytosol] + H+ [cytosol] + Diphosphate [cytosol] + Petroselenic coenzyme A [cytosol]
   Genes: WP_079228961.1 or WP_079229257.1 or WP_079229258.1

35. Fatty acid CoA ligase  linoleic acid transport via vectoral Co A coupling (FACOAL182t2pp)
   ATP [cytosol] + Coenzyme A [cytosol] + H+ [periplasm] + Linoleic acid (all cis C18:2) n-6 [periplasm] -> AMP [cytosol] + H+ [cytosol] + Linoleic coenzyme A [cytosol] + Diphosphate [cytosol]
   Genes: WP_079228961.1 or WP_079229257.1 or WP_079229258.1

36. Linoleoyl-CoA hydrolase (18:2(9Z,12Z)) (FACOAE1829Z12Z), EC 3.1.2.2
   H2O + Linoleic coenzyme A -> Coenzyme A + H+ + Linoleic acid (all cis C18:2) n-6  (cytosol)
   Genes: WP_027917732.1
   Rhea 40143, 40144; KEGG R08177; MetaNetX MNXR99136

37. Fatty acid  CoA ligase  hexanoate (FACOAL60i)
   ATP + Coenzyme A + Hexanoate (n-C6:0) -> AMP + Hexanoyl-CoA (n-C6:0CoA) + Diphosphate  (cytosol)
   Genes: WP_079229257.1 or WP_079229258.1

38. Fatty acid  CoA ligase  heptanoate transport via vectoral Co A coupling (FACOAL70t2pp)
   ATP [cytosol] + Coenzyme A [cytosol] + H+ [periplasm] + Heptanoate [periplasm] -> AMP [cytosol] + H+ [cytosol] + Heptanoyl-COA [cytosol] + Diphosphate [cytosol]
   Genes: WP_079228961.1 or WP_079229257.1 or WP_079229258.1

39. Acyl CoA dehydrogenase  heptanoyl CoA (ACOAD10f)
   Flavin adenine dinucleotide oxidized + Heptanoyl-COA <-> Flavin adenine dinucleotide reduced + Hep 2 enoyl CoA  (cytosol)
   Genes: WP_079227039.1

40. 3 hydroxyacyl CoA dehydratase  3 hydroxyheptanoyl CoA (ECOAH14)
   H2O + Hep 2 enoyl CoA <-> 3 Hydroxyheptanoyl CoA  (cytosol)
   Genes: WP_079227150.1 or WP_079228957.1

41. 3 hydroxyacyl CoA dehydrogenase   3 oxoheptaryl CoA (HACD10i)
   3 Hydroxyheptanoyl CoA + Nicotinamide adenine dinucleotide -> 3 oxoheptanoyl CoA + H+ + Nicotinamide adenine dinucleotide - reduced  (cytosol)
   Genes: WP_079227150.1 or WP_079228960.1

42. Acetyl CoA C acyltransferase  3 oxoheptaryl CoA (KAT10)
   3 oxoheptanoyl CoA + Coenzyme A -> Acetyl-CoA + Pentanoyl-CoA  (cytosol)
   Genes: WP_027919553.1 or WP_079228959.1

43. Fatty acid CoA thioesterase  pentanoate (FACOAE50)
   H2O + Pentanoyl-CoA -> Coenzyme A + H+ + Pentanoate  (cytosol)
   Genes: WP_027917732.1

44. Fatty acid  CoA ligase  pentanoate (FACOAL50i)
   ATP + Coenzyme A + Pentanoate -> AMP + Diphosphate + Pentanoyl-CoA  (cytosol)
   Genes: WP_079229257.1 or WP_079229258.1

45. Fatty acid CoA thioesterase  heptanoate (FACOAE70)
   H2O + Heptanoyl-COA -> Coenzyme A + H+ + Heptanoate  (cytosol)
   Genes: WP_027917732.1

46. Acyl-CoA synthetase (7:0) (FACOAL_70_c)
   ATP + Coenzyme A + Heptanoate -> AMP + Heptanoyl-COA + Diphosphate  (cytosol)
   Genes: WP_079229257.1 or WP_079229258.1

47. Fatty acid  CoA ligase  nonanoic acid transport via vectoral Co A coupling (FACOAL90t2pp)
   ATP [cytosol] + Coenzyme A [cytosol] + H+ [periplasm] + Nonanoate [periplasm] -> AMP [cytosol] + H+ [cytosol] + Nonanoyl CoA [cytosol] + Diphosphate [cytosol]
   Genes: WP_079228961.1 or WP_079229257.1 or WP_079229258.1

48. Acyl CoA dehydrogenase  nonanoyl CoA (ACOAD11f)
   Flavin adenine dinucleotide oxidized + Nonanoyl CoA <-> Flavin adenine dinucleotide reduced + Nona 2 enoyl CoA  (cytosol)
   Genes: WP_079227039.1

49. 3 hydroxyacyl CoA dehydratase  3 hydroxynonanoyl CoA (ECOAH15)
   H2O + Nona 2 enoyl CoA <-> 3 Hydroxynonanoyl CoA  (cytosol)
   Genes: WP_079227150.1 or WP_079228957.1

50. 3 hydroxyacyl CoA dehydrogenase  3 oxononaryl CoA (HACD11i)
   3 Hydroxynonanoyl CoA + Nicotinamide adenine dinucleotide -> 3 Oxononanoyl CoA + H+ + Nicotinamide adenine dinucleotide - reduced  (cytosol)
   Genes: WP_079227150.1 or WP_079228960.1

51. Acetyl CoA C acyltransferase  3 oxononaryl CoA (KAT11)
   3 Oxononanoyl CoA + Coenzyme A -> Acetyl-CoA + Heptanoyl-COA  (cytosol)
   Genes: WP_027919553.1 or WP_079228959.1

52. Fatty acid CoA thioesterase  nonanoate (FACOAE90)
   H2O + Nonanoyl CoA -> Coenzyme A + H+ + Nonanoate  (cytosol)
   Genes: WP_027917732.1

53. Fatty acid  CoA ligase  nonanoic acid (FACOAL90i)
   ATP + Coenzyme A + Nonanoate -> AMP + Nonanoyl CoA + Diphosphate  (cytosol)
   Genes: WP_079229257.1 or WP_079229258.1

54. Fatty acid  CoA ligase  Phenyl decanoate transport via vectoral Co A coupling (FACOALP100t2pp)
   ATP [cytosol] + Coenzyme A [cytosol] + H+ [periplasm] + 10 Phenyldecanoic acid [periplasm] -> AMP [cytosol] + H+ [cytosol] + Phenyl Decanoyl CoA Phe C100CoA [cytosol] + Diphosphate [cytosol]
   Genes: WP_079228961.1 or WP_079229257.1 or WP_079229258.1

55. Acyl CoA dehydrogenase  Phenyldecanoyl CoA (ACOAD12f)
   Flavin adenine dinucleotide oxidized + Phenyl Decanoyl CoA Phe C100CoA <-> Flavin adenine dinucleotide reduced + Phenyl deca 2 enoyl CoA  (cytosol)
   Genes: WP_079226293.1 or WP_079227039.1

56. 3 hydroxyacyl CoA dehydratase  3 hydroxyphenyldecanoyl CoA (ECOAH16)
   H2O + Phenyl deca 2 enoyl CoA <-> 3 Hydroxyphenyldecanoyl CoA  (cytosol)
   Genes: WP_079227150.1 or WP_079228957.1

57. 3 hydroxyacyl CoA dehydrogenase  3 oxophenydecanoyl CoA (HACD12i)
   3 Hydroxyphenyldecanoyl CoA + Nicotinamide adenine dinucleotide -> 3 Oxophenyldecanoyl CoA + H+ + Nicotinamide adenine dinucleotide - reduced  (cytosol)
   Genes: WP_079227150.1

58. Acetyl CoA C acyltransferase  3 oxophenyldecanoyl CoA (KAT12)
   3 Oxophenyldecanoyl CoA + Coenzyme A -> Acetyl-CoA + Phenyl Octanoyl CoA Phe C80CoA  (cytosol)
   Genes: WP_027919553.1

59. Acyl CoA dehydrogenase  Phenyloctanoyl CoA (ACOAD14f)
   Flavin adenine dinucleotide oxidized + Phenyl Octanoyl CoA Phe C80CoA <-> Flavin adenine dinucleotide reduced + Phenyl octa 2 enoyl CoA  (cytosol)
   Genes: WP_079226293.1 or WP_079227039.1

60. 3 hydroxyacyl CoA dehydratase  3 hydroxyphenyloctanoyl CoA (ECOAH18)
   H2O + Phenyl octa 2 enoyl CoA <-> 3 Hydroxyphenyloctanoyl CoA  (cytosol)
   Genes: WP_079227150.1 or WP_079228957.1

61. 3 hydroxyacyl CoA dehydrogenase  3 oxophenyoctanoyl CoA (HACD14i)
   3 Hydroxyphenyloctanoyl CoA + Nicotinamide adenine dinucleotide -> 3 Oxophenyloctanoyl CoA + H+ + Nicotinamide adenine dinucleotide - reduced  (cytosol)
   Genes: WP_079227150.1

62. Acetyl CoA C acyltransferase  3 oxophenyloctanoyl CoA (KAT14)
   3 Oxophenyloctanoyl CoA + Coenzyme A -> Acetyl-CoA + Phenyl Hexanoyl CoA Phe C160CoA  (cytosol)
   Genes: WP_027919553.1

63. Acyl CoA dehydrogenase  Phenylhexanoyl CoA (ACOAD16f)
   Flavin adenine dinucleotide oxidized + Phenyl Hexanoyl CoA Phe C160CoA <-> Flavin adenine dinucleotide reduced + Phenyl hexa 2 enoyl CoA  (cytosol)
   Genes: WP_079226293.1 or WP_079227039.1

64. 3 hydroxyacyl CoA dehydratase  3 hydroxyphenylhexanoyl CoA (ECOAH20)
   H2O + Phenyl hexa 2 enoyl CoA <-> 3 Hydroxyphenylhexanoyl CoA  (cytosol)
   Genes: WP_079227150.1 or WP_079228957.1

65. 3 hydroxyacyl CoA dehydrogenase  3 oxophenyhexanoyl CoA (HACD16i)
   3 Hydroxyphenylhexanoyl CoA + Nicotinamide adenine dinucleotide -> 3 Oxophenylhexanoyl CoA + H+ + Nicotinamide adenine dinucleotide - reduced  (cytosol)
   Genes: WP_079227150.1

66. Acetyl CoA C acyltransferase  3 oxophenylhexanoyl CoA (KAT16)
   3 Oxophenylhexanoyl CoA + Coenzyme A -> Acetyl-CoA + 4 Phenyl butyryl CoA Phe C4CoA  (cytosol)
   Genes: WP_027919553.1

67. Acyl CoA dehydrogenase  Phenylbutyryl CoA (ACOAD18f)
   Flavin adenine dinucleotide oxidized + 4 Phenyl butyryl CoA Phe C4CoA <-> Flavin adenine dinucleotide reduced + 4 Phenyl but 2 enoyl CoA  (cytosol)
   Genes: WP_079226293.1 or WP_079227039.1

68. 3 hydroxyacyl CoA dehydratase  3 hydroxyphenylbutyryl CoA (ECOAH22)
   H2O + 4 Phenyl but 2 enoyl CoA <-> 3 Hydroxyphenylbutanoyl CoA  (cytosol)
   Genes: WP_079227150.1 or WP_079228957.1

69. 3 hydroxyacyl CoA dehydrogenase  3 oxophenybutyryl CoA (HACD18i)
   3 Hydroxyphenylbutanoyl CoA + Nicotinamide adenine dinucleotide -> 3 Oxophenylbutanoyl CoA + H+ + Nicotinamide adenine dinucleotide - reduced  (cytosol)
   Genes: WP_079227150.1

70. Acetyl CoA C acyltransferase  3 oxophenylbutyryl CoA (KAT18)
   3 Oxophenylbutanoyl CoA + Coenzyme A -> Acetyl-CoA + Phenylacetyl-CoA  (cytosol)
   Genes: WP_027919553.1

71. Fatty acid  CoA ligase  Phenyl pentanoate transport via vectoral Co A coupling (FACOALP50t2pp)
   ATP [cytosol] + Coenzyme A [cytosol] + H+ [periplasm] + 5 phenylvaleric acid [periplasm] -> AMP [cytosol] + H+ [cytosol] + Diphosphate [cytosol] + Phenyl Pentanoyl CoA Phe C50CoA [cytosol]
   Genes: WP_079228961.1 or WP_079229257.1 or WP_079229258.1

72. Acyl CoA dehydrogenase  Phenylpentanoyl CoA (ACOAD17f)
   Flavin adenine dinucleotide oxidized + Phenyl Pentanoyl CoA Phe C50CoA <-> Flavin adenine dinucleotide reduced + Phenyl pent 2 enoyl CoA  (cytosol)
   Genes: WP_079226293.1 or WP_079227039.1

73. 3 hydroxyacyl CoA dehydratase  3 hydroxyphenylpentanoyl CoA (ECOAH21)
   H2O + Phenyl pent 2 enoyl CoA <-> 3 Hydroxyphenylpentanoyl CoA  (cytosol)
   Genes: WP_079227150.1 or WP_079228957.1

74. 3 hydroxyacyl CoA dehydrogenase  3 oxophenypentanoyl CoA (HACD17i)
   3 Hydroxyphenylpentanoyl CoA + Nicotinamide adenine dinucleotide -> 3 Oxophenylpentanoyl CoA + H+ + Nicotinamide adenine dinucleotide - reduced  (cytosol)
   Genes: WP_079227150.1

75. Acetyl CoA C acyltransferase  3 oxophenylpentaoyl CoA (KAT17)
   3 Oxophenylpentanoyl CoA + Coenzyme A -> Acetyl-CoA + 3 Phenyl propionyl CoA Phe C30 CoA  (cytosol)
   Genes: WP_027919553.1

76. Acyl CoA dehydrogenase  Phenylpropionyl CoA (ACOAD19f)
   Flavin adenine dinucleotide oxidized + 3 Phenyl propionyl CoA Phe C30 CoA <-> Flavin adenine dinucleotide reduced + Cinnamoyl CoA  (cytosol)
   Genes: WP_079226293.1 or WP_079227039.1

77. Cinnamoyl CoA Hydrolase (CINNMCOAH)
   Cinnamoyl CoA + H2O -> Trans-Cinnamate + Coenzyme A + H+  (cytosol)

78. Fatty acid  CoA ligase  Phenyl hexanoate transport via vectoral Co A coupling (FACOALP60t2pp)
   ATP [cytosol] + Coenzyme A [cytosol] + H+ [periplasm] + 6 Phenylhexanoic acid [periplasm] -> AMP [cytosol] + H+ [cytosol] + Phenyl Hexanoyl CoA Phe C160CoA [cytosol] + Diphosphate [cytosol]
   Genes: WP_079228961.1 or WP_079229257.1 or WP_079229258.1

79. Fatty acid  CoA ligase  Phenyl heptanoate transport via vectoral Co A coupling (FACOALP70t2pp)
   ATP [cytosol] + Coenzyme A [cytosol] + H+ [periplasm] + 7 Phenylheptanoic acid [periplasm] -> AMP [cytosol] + H+ [cytosol] + Phenyl Heptanoyl CoA Phe C70CoA [cytosol] + Diphosphate [cytosol]
   Genes: WP_079228961.1 or WP_079229257.1 or WP_079229258.1

80. Acyl CoA dehydrogenase  Phenylheptanoyl CoA (ACOAD15f)
   Flavin adenine dinucleotide oxidized + Phenyl Heptanoyl CoA Phe C70CoA <-> Flavin adenine dinucleotide reduced + Phenyl hepta 2 enoyl CoA  (cytosol)
   Genes: WP_079226293.1 or WP_079227039.1

81. 3 hydroxyacyl CoA dehydratase  3 hydroxyphenylheptanoyl CoA (ECOAH19)
   H2O + Phenyl hepta 2 enoyl CoA <-> 3 Hydroxyphenylheptanoyl CoA  (cytosol)
   Genes: WP_079227150.1 or WP_079228957.1

82. 3 hydroxyacyl CoA dehydrogenase  3 oxophenyheptanoyl CoA (HACD15i)
   3 Hydroxyphenylheptanoyl CoA + Nicotinamide adenine dinucleotide -> 3 Oxophenylheptanoyl CoA + H+ + Nicotinamide adenine dinucleotide - reduced  (cytosol)
   Genes: WP_079227150.1

83. Acetyl CoA C acyltransferase  3 oxophenylheptanoyl CoA (KAT15)
   3 Oxophenylheptanoyl CoA + Coenzyme A -> Acetyl-CoA + Phenyl Pentanoyl CoA Phe C50CoA  (cytosol)
   Genes: WP_027919553.1

84. Fatty acid  CoA ligase  Phenyl octanoate transport via vectoral Co A coupling (FACOALP80t2pp)
   ATP [cytosol] + Coenzyme A [cytosol] + H+ [periplasm] + 8 Phenyloctanoic acid [periplasm] -> AMP [cytosol] + H+ [cytosol] + Phenyl Octanoyl CoA Phe C80CoA [cytosol] + Diphosphate [cytosol]
   Genes: WP_079228961.1 or WP_079229257.1 or WP_079229258.1

85. Fatty acid  CoA ligase  Phenyl nonanoate transport via vectoral Co A coupling (FACOALP90t2pp)
   ATP [cytosol] + Coenzyme A [cytosol] + H+ [periplasm] + 9 Phenylnonanoic acid [periplasm] -> AMP [cytosol] + H+ [cytosol] + Phenyl nonanoyl CoA Phe C90CoA [cytosol] + Diphosphate [cytosol]
   Genes: WP_079228961.1 or WP_079229257.1 or WP_079229258.1

86. Acyl CoA dehydrogenase  Phenylnonanoyl CoA (ACOAD13f)
   Flavin adenine dinucleotide oxidized + Phenyl nonanoyl CoA Phe C90CoA <-> Flavin adenine dinucleotide reduced + Phenyl nona 2 enoyl CoA  (cytosol)
   Genes: WP_079226293.1 or WP_079227039.1

87. 3 hydroxyacyl CoA dehydratase  3 hydroxyphenylnonanoyl CoA (ECOAH17)
   H2O + Phenyl nona 2 enoyl CoA <-> 3 Hydroxyphenylnonanoyl CoA  (cytosol)
   Genes: WP_079227150.1 or WP_079228957.1

88. 3 hydroxyacyl CoA dehydrogenase  3 oxophenynonanoyl CoA (HACD13i)
   3 Hydroxyphenylnonanoyl CoA + Nicotinamide adenine dinucleotide -> 3 Oxophenylnonanoyl CoA + H+ + Nicotinamide adenine dinucleotide - reduced  (cytosol)
   Genes: WP_079227150.1

89. Acetyl CoA C acyltransferase  3 oxophenylnonanoyl CoA (KAT13)
   3 Oxophenylnonanoyl CoA + Coenzyme A -> Acetyl-CoA + Phenyl Heptanoyl CoA Phe C70CoA  (cytosol)
   Genes: WP_027919553.1

90. Fatty acid  CoA ligase  6 acetylthiohexanoate transport via vectoral Co A coupling (FACOALT60t2pp)
   6 acetylthiohexanoic acid [periplasm] + ATP [cytosol] + Coenzyme A [cytosol] + H+ [periplasm] -> 6 Acetylthiohexanoyl CoA [cytosol] + AMP [cytosol] + H+ [cytosol] + Diphosphate [cytosol]
   Genes: WP_079228961.1 or WP_079229257.1 or WP_079229258.1

91. Acyl CoA dehydrogenase  6 acetylthiohexanoyl CoA (ACOAD20f)
   Flavin adenine dinucleotide oxidized + 6 Acetylthiohexanoyl CoA <-> Flavin adenine dinucleotide reduced + 6 acetylthiohex 2 enoyl CoA  (cytosol)
   Genes: WP_079227039.1

92. 3 hydroxyacyl CoA dehydratase  3 hydroxy 6 acetylthiohexanoyl CoA (ECOAH23)
   6 acetylthiohex 2 enoyl CoA + H2O <-> 3 Hydroxy 6 acetylthiohexanoyl CoA  (cytosol)
   Genes: WP_079227150.1 or WP_079228957.1

93. 3 hydroxyacyl CoA dehydrogenase  3 oxo 6acetylthiohexanoyl CoA (HACD19i)
   3 Hydroxy 6 acetylthiohexanoyl CoA + Nicotinamide adenine dinucleotide -> 3 Oxo 6 acetylthiohexanoyl CoA + H+ + Nicotinamide adenine dinucleotide - reduced  (cytosol)
   Genes: WP_079227150.1 or WP_079228960.1

94. Acetyl CoA C acyltransferase  3 oxo 6 acetylthiohexanoyl CoA (KAT19)
   3 Oxo 6 acetylthiohexanoyl CoA + Coenzyme A -> 4 Acetylthiobutanoyl CoA + Acetyl-CoA  (cytosol)
   Genes: WP_027919553.1 or WP_079228959.1

95. Acyl CoA dehydrogenase  4 acetylthiobutanoyl CoA (ACOAD21f)
   Flavin adenine dinucleotide oxidized + 4 Acetylthiobutanoyl CoA <-> Flavin adenine dinucleotide reduced + 4 acetylthiobut 2 enoyl CoA  (cytosol)
   Genes: WP_079227039.1

96. 3 hydroxyacyl CoA dehydratase  3 hydroxy 4 acetylthiobutanoyl CoA (ECOAH24)
   4 acetylthiobut 2 enoyl CoA + H2O <-> 3 Hydroxy 4 acetylthiobutanyl CoA  (cytosol)
   Genes: WP_079227150.1 or WP_079228957.1

97. Fatty acid synthase  n C120 (FAS120), EC 2.3.1.85
   Decanoate (n-C10:0) + 3 H+ + Malonyl CoA + 2 Nicotinamide adenine dinucleotide phosphate - reduced -> CO2 + Coenzyme A + Dodecanoate (n-C12:0) + H2O + 2 Nicotinamide adenine dinucleotide phosphate  (cytosol)
   MetaNetX MNXR99386

98. Long-Chain-Fatty-Acid Coenzyme A Ligase (HMR_0188)
   ATP + Coenzyme A + Dodecanoate (n-C12:0) -> AMP + Dodecanoyl-CoA (n-C12:0CoA) + Diphosphate  (cytosol)
   Genes: WP_079229257.1 or WP_079229258.1

99. 3 hydroxyacyl CoA dehydrogenase  3 oxo  11Z  octadecenyl CoA (HACD20i)
   3 hydroxy 11Z octadecenyl CoA + Nicotinamide adenine dinucleotide -> 3 oxo 11Z octadecenyl CoA + H+ + Nicotinamide adenine dinucleotide - reduced  (cytosol)
   Genes: WP_079227150.1 or WP_079228960.1

100. Acetyl CoA C acyltransferase  cis hexadec 9 enoyl CoA (KAT20)
   3 oxo 11Z octadecenyl CoA + Coenzyme A -> Acetyl-CoA + Hexadecenoyl-CoA (n-C16:1CoA)  (cytosol)
   Genes: WP_027919553.1 or WP_079228959.1

101. 3 hydroxyacyl CoA dehydrogenase  3 oxo  9Z  hexadecenyl CoA (HACD21i)
   S 3 hydroxy 9Z hexadecenyl CoA + Nicotinamide adenine dinucleotide -> 3 oxo 9Z hexadecenyl CoA + H+ + Nicotinamide adenine dinucleotide - reduced  (cytosol)
   Genes: WP_079227150.1 or WP_079228960.1

102. Acetyl CoA C acyltransferase  cis tetradec 7 enoyl CoA (KAT21)
   3 oxo 9Z hexadecenyl CoA + Coenzyme A -> Acetyl-CoA + Tetradecenoyl-CoA (n-C14:1CoA)  (cytosol)
   Genes: WP_027919553.1 or WP_079228959.1

103. 3 hydroxyacyl CoA dehydrogenase  3 oxo  7Z  tetradecenyl CoA (HACD22i)
   S 3 hydroxy 7Z tetradecenyl CoA + Nicotinamide adenine dinucleotide -> 3 oxo 7Z tetradecenyl CoA + H+ + Nicotinamide adenine dinucleotide - reduced  (cytosol)
   Genes: WP_079227150.1 or WP_079228960.1

104. Acetyl CoA C acyltransferase  cis dodedec 5 enoyl CoA  C121d5 (KAT22)
   3 oxo 7Z tetradecenyl CoA + Coenzyme A -> Acetyl-CoA + Cis dodedec 5 enoyl CoA  (cytosol)
   Genes: WP_027919553.1 or WP_079228959.1

105. 3 hydroxyacyl CoA dehydrogenase  3 oxo  5Z  dodedecenyl CoA (HACD23i)
   S 3 hydroxy 5Z dodedecenyl CoA + Nicotinamide adenine dinucleotide -> 3 oxo 5Z dodedecenyl CoA + H+ + Nicotinamide adenine dinucleotide - reduced  (cytosol)
   Genes: WP_079227150.1 or WP_079228960.1

106. Acetyl CoA C acyltransferase  cis dec 3 enoyl CoA  C101d3 (KAT23)
   Coenzyme A + 3 oxo 5Z dodedecenyl CoA -> Acetyl-CoA + 1-decanoyl-CoA  (cytosol)
   Genes: WP_027919553.1 or WP_079228959.1

107. Decenyl coa cis trans isomerization  cis dec 3 enoyl CoA (23CTI1)
   1-decanoyl-CoA -> Trans-Dec-2-enoyl-CoA  (cytosol)
   Genes: WP_079227150.1

108. 3 hydroxyacyl CoA dehydrogenase  3 oxo  9Z  octadecenyl CoA (HACD24i)
   S 3 hydroxy 9Z octadecenyl CoA + Nicotinamide adenine dinucleotide -> 3 oxo 9Z octadecenyl CoA + H+ + Nicotinamide adenine dinucleotide - reduced  (cytosol)
   Genes: WP_079227150.1 or WP_079228960.1

109. Acetyl CoA C acyltransferase  cis hexadec 7 enoyl CoA (KAT24)
   3 oxo 9Z octadecenyl CoA + Coenzyme A -> Acetyl-CoA + Cis hexadec 7 enoyl CoA  (cytosol)
   Genes: WP_027919553.1 or WP_079228959.1

110. 3 hydroxyacyl CoA dehydrogenase  3 oxo  7Z  hexadecenyl CoA (HACD25i)
   S 3 hydroxy 7Z hexadecenyl CoA + Nicotinamide adenine dinucleotide -> 3 oxo 7Z hexadecenyl CoA + H+ + Nicotinamide adenine dinucleotide - reduced  (cytosol)
   Genes: WP_079227150.1 or WP_079228960.1

111. Acetyl CoA C acyltransferase  cis tetradec 5 enoyl CoA (KAT25)
   3 oxo 7Z hexadecenyl CoA + Coenzyme A -> Acetyl-CoA + Cis tetradec 5 enoyl CoATetradecenoyl CoA n C141d5CoA  (cytosol)
   Genes: WP_027919553.1 or WP_079228959.1

112. 3 hydroxyacyl CoA dehydrogenase  3 oxo  5Z  tetradecenyl CoA (HACD26i)
   3-hydroxy-(5Z)-dodecenoyl-CoA + Nicotinamide adenine dinucleotide -> 3 oxo 5Z tetradecenyl CoA + H+ + Nicotinamide adenine dinucleotide - reduced  (cytosol)
   Genes: WP_079227150.1 or WP_079228960.1

113. Acetyl CoA C acyltransferase  cis dodedec 3 enoyl CoA  C121d3 (KAT26)
   3 oxo 5Z tetradecenyl CoA + Coenzyme A -> Acetyl-CoA + Cis dodedec 3 enoyl CoAdodedecenoyl CoA n C121d3CoA  (cytosol)
   Genes: WP_027919553.1 or WP_079228959.1

114. Dodecenyl coa cis trans isomerization  cis dodec 3 enoyl CoA (23CTI2)
   Cis dodedec 3 enoyl CoAdodedecenoyl CoA n C121d3CoA -> Trans-Dodec-2-enoyl-CoA  (cytosol)
   Genes: WP_079227150.1

115. 3 hydroxyacyl CoA dehydrogenase  3 oxo  6Z  octadecenyl CoA (HACD27i)
   S 3 hydroxy 6Z octadecenyl CoA + Nicotinamide adenine dinucleotide -> 3 oxo 6Z octadecenyl CoA + H+ + Nicotinamide adenine dinucleotide - reduced  (cytosol)
   Genes: WP_079227150.1 or WP_079228960.1

116. Acetyl CoA C acyltransferase  cis hexadec 4 enoyl CoA (KAT27)
   3 oxo 6Z octadecenyl CoA + Coenzyme A -> Acetyl-CoA + Cis hexadec 4 enoyl CoA  (cytosol)
   Genes: WP_027919553.1 or WP_079228959.1

117. 3 hydroxyacyl CoA dehydrogenase  3 oxo  4Z  hexadecenyl CoA (HACD28i)
   S 3 hydroxy 4Z hexadecenyl CoA + Nicotinamide adenine dinucleotide -> 3 oxo 4Z hexadecenyl CoA + H+ + Nicotinamide adenine dinucleotide - reduced  (cytosol)
   Genes: WP_079227150.1 or WP_079228960.1

118. Acetyl CoA C acyltransferase  cis tetradec 2 enoyl CoA (KAT28)
   3 oxo 4Z hexadecenyl CoA + Coenzyme A -> Acetyl-CoA + Cis tetradec 2 enoyl CoATetradecenoyl CoA n C141 2Z CoA  (cytosol)
   Genes: WP_027919553.1 or WP_079228959.1

119. Cis trans enoyl CoA isomerase  cis tetradec 2 enoyl CoA (CTI1)
   Cis tetradec 2 enoyl CoATetradecenoyl CoA n C141 2Z CoA <-> Trans-Tetradec-2-enoyl-CoA  (cytosol)

120. 3 hydroxyacyl CoA dehydrogenase  3 oxo  9Z 12Z  octadec dienyl CoA (HACD29i)
   S 3 hydroxy 9Z 12Z octadecedienyl CoA + Nicotinamide adenine dinucleotide -> 3 oxo 9Z 12Z octadec dienyl CoA + H+ + Nicotinamide adenine dinucleotide - reduced  (cytosol)
   Genes: WP_079227150.1 or WP_079228960.1

121. Acetyl CoA C acyltransferase  cis cis hexadec 7 10 dienoyl CoA (KAT29)
   3 oxo 9Z 12Z octadec dienyl CoA + Coenzyme A -> Acetyl-CoA + Cis cis hexadec 7 10 dienoyl CoA  (cytosol)
   Genes: WP_027919553.1 or WP_079228959.1

122. 3 hydroxyacyl CoA dehydrogenase  3 oxo  7Z 10Z  hexadec dienyl CoA (HACD30i)
   3-hydroxy-(7Z,10Z)-hexadecadienoyl-CoA + Nicotinamide adenine dinucleotide -> 3-oxo-(7Z,10Z)-hexadecadienoyl-CoA + H+ + Nicotinamide adenine dinucleotide - reduced  (cytosol)
   Genes: WP_079227150.1 or WP_079228960.1

123. Acetyl CoA C acyltransferase  cis cis tetradec 5 8 dienoyl CoA (KAT30)
   3-oxo-(7Z,10Z)-hexadecadienoyl-CoA + Coenzyme A -> Acetyl-CoA + Cis cis tetradec 5 8 dienoyl CoA  (cytosol)
   Genes: WP_027919553.1 or WP_079228959.1

124. 3 hydroxyacyl CoA dehydrogenase  3 oxo  5Z 8Z  tetradec dienyl CoA (HACD31i)
   S 3 hydroxy 5Z 8Z tetradecedienyl CoA + Nicotinamide adenine dinucleotide -> 3 oxo 5Z 8Z tetradec dienyl CoA + H+ + Nicotinamide adenine dinucleotide - reduced  (cytosol)
   Genes: WP_079227150.1 or WP_079228960.1

125. Acetyl CoA C acyltransferase  cis cis dodedec 3 6 dienoyl CoA (KAT31)
   3 oxo 5Z 8Z tetradec dienyl CoA + Coenzyme A -> Acetyl-CoA + Cis cis dodedec 3 6 dienoyl CoA  (cytosol)
   Genes: WP_027919553.1 or WP_079228959.1

126. Cis trans isomerization  cis trans isomerization  3Z 6Z dodec dienoyl CoA (23CTI3)
   Cis cis dodedec 3 6 dienoyl CoA -> Trans cis dodedec 2 6 dienoyl CoA  (cytosol)
   Genes: WP_079227150.1

127. 3 hydroxyacyl CoA dehydrogenase  3 oxo  6Z  dodedecenyl CoA (HACD32i)
   S 3 hydroxy 6Z dodedecenyl CoA + Nicotinamide adenine dinucleotide -> 3 oxo 6Z dodedecenyl CoA + H+ + Nicotinamide adenine dinucleotide - reduced  (cytosol)
   Genes: WP_079227150.1 or WP_079228960.1

128. Acetyl CoA C acyltransferase  4 cis decenoyl CoA (KAT32)
   3 oxo 6Z dodedecenyl CoA + Coenzyme A -> Acetyl-CoA + 4 cis decenoyl CoA  (cytosol)
   Genes: WP_027919553.1 or WP_079228959.1

129. 3 hydroxyacyl CoA dehydrogenase  3 oxo  4Z  decenyl CoA (HACD33i)
   3 Hydroxy 4Z decenoyl CoA + Nicotinamide adenine dinucleotide -> 3 oxo 4Z decenoyl CoA + H+ + Nicotinamide adenine dinucleotide - reduced  (cytosol)
   Genes: WP_079227150.1 or WP_079228960.1

130. PLCD
   H2O + Phosphatidyl 1D myo inositol -> 1,2-Diacyl-sn-glycerol (dihexadecanoyl, n-C16:0) + H+ + 1D-myo-Inositol 1-phosphate  (cytosol)
   MetaNetX MNXR102900

131. Triacylglycerol lipase  extracellular hexadecanoate (TAGLIPA160ex)
   H2O + Triacylglycerol hexadecanoate -> 1,2-Diacyl-sn-glycerol (dihexadecanoyl, n-C16:0) + H+ + Hexadecanoate (n-C16:0)  (extracellular space)
   Genes: WP_079229890.1

132. Diacyl sn glycerol lipase  extracellular hexadecanoate (DAGLIPA160ex)
   1,2-Diacyl-sn-glycerol (dihexadecanoyl, n-C16:0) + H2O -> 1 Acyl sn glycerol hexadecanoate + H+ + Hexadecanoate (n-C16:0)  (extracellular space)
   Genes: WP_079229890.1

133. Acylglycerol lipase  extracellular hexadecanoate (MAGLIPA160ex)
   1 Acyl sn glycerol hexadecanoate + H2O -> Glycerol + H+ + Hexadecanoate (n-C16:0)  (extracellular space)
   Genes: WP_079229890.1

134. Triacylglycerol lipase  extracellular octadecanoate (TAGLIPA180ex)
   H2O + Triacylglycerol octadecanoate -> 1,2-Diacyl-sn-glycerol (dioctadecanoyl, n-C18:0) + H+ + Octadecanoate (n-C18:0)  (extracellular space)
   Genes: WP_079229890.1

135. Diacyl sn glycerol lipase  extracellular octadecanoate (DAGLIPA180ex)
   1,2-Diacyl-sn-glycerol (dioctadecanoyl, n-C18:0) + H2O -> 1 Acyl sn glycerol octadecanoate + H+ + Octadecanoate (n-C18:0)  (extracellular space)
   Genes: WP_079229890.1

136. Acylglycerol lipase  extracellular octadecanoate (MAGLIPA180ex)
   1 Acyl sn glycerol octadecanoate + H2O -> Glycerol + H+ + Octadecanoate (n-C18:0)  (extracellular space)
   Genes: WP_079229890.1

137. Triacylglycerol lipase  extracellular nC181d9 (TAGLIPA181d9ex)
   H2O + Triacylglycerol nC181d9 -> 1 2 Diacyl sn glycerol nC181d9 + H+ + Octadecenoate (n-C18:1)  (extracellular space)
   Genes: WP_079229890.1

138. Diacyl sn glycerol lipase  extracellular nC181d9 (DAGLIPA181d9ex)
   1 2 Diacyl sn glycerol nC181d9 + H2O -> 1 Acyl sn glycerol nC181d9 + H+ + Octadecenoate (n-C18:1)  (extracellular space)
   Genes: WP_079229890.1

139. Acylglycerol lipase  extracellular nC181d9 (MAGLIPA181d9ex)
   1 Acyl sn glycerol nC181d9 + H2O -> Glycerol + H+ + Octadecenoate (n-C18:1)  (extracellular space)
   Genes: WP_079229890.1

140. Triacylglycerol lipase  extracellular nC181d9d12 (TAGLIPA182d9d12)
   H2O + Triacylglycerol nC182d9d12 -> 1 2 Diacyl sn glycerol nC182d9d12 + H+ + Linoleic acid (all cis C18:2) n-6  (extracellular space)
   Genes: WP_079229890.1

141. Diacyl sn glycerol lipase  extracellular nC181d9d12 (DAGLIPA182d9d12ex)
   1 2 Diacyl sn glycerol nC182d9d12 + H2O -> 1 Acyl sn glycerol nC182d9d12 + H+ + Linoleic acid (all cis C18:2) n-6  (extracellular space)
   Genes: WP_079229890.1

142. Acylglycerol lipase  extracellular nC181d9d12 (MAGLIPA182d9d12ex)
   1 Acyl sn glycerol nC182d9d12 + H2O -> Glycerol + H+ + Linoleic acid (all cis C18:2) n-6  (extracellular space)
   Genes: WP_079229890.1

Genes: WP_079227150.1, WP_079227089.1, WP_079227039.1, WP_079226293.1, WP_079229890.1, WP_079228957.1, WP_027917732.1, WP_079229257.1, WP_079229258.1, WP_079228961.1, WP_079228960.1, WP_027919553.1, WP_079228959.1